UTI89 (PaulineGHG/aucomana): 5-aminoimidazole ribonucleotide biosynthesis I
Organism: an organism or community that the file does not name
5 reactions and 5 genes.

1. Phosphoribosylamine--glycine ligase
   glycine + 5-phospho-β-D-ribosylamine + ATP → H+ + ADP + phosphate + N1-(5-phospho-β-D-ribosyl)glycinamide  (cytosol)
   Genes: UTI89_C3815

2. phosphoribosylglycinamide formyltransferase
   N1-(5-phospho-β-D-ribosyl)glycinamide + an N10-formyltetrahydrofolate ⇌ a tetrahydrofolate + N2-formyl-N1-(5-phospho-β-D-ribosyl)glycinamide + H+  (cytosol)
   Genes: (UTI89_C2816) or (UTI89_C3815)

3. phosphoribosylformyl-glycineamide synthetase
   ATP + L-glutamine + N2-formyl-N1-(5-phospho-β-D-ribosyl)glycinamide + H2O → H+ + L-glutamate + ADP + phosphate + 2-(formamido)-N1-(5-phospho-β-D-ribosyl)acetamidine  (cytosol)
   Genes: UTI89_C2877

4. phosphoribosylaminoimidazole synthetase
   ATP + 2-(formamido)-N1-(5-phospho-β-D-ribosyl)acetamidine → H+ + ADP + phosphate + 5-amino-1-(5-phospho-β-D-ribosyl)imidazole  (cytosol)
   Genes: UTI89_C2815

5. amidophosphoribosyltransferase = PRPP amidotransferase
   5-phospho-β-D-ribosylamine + L-glutamate + diphosphate ⇌ 5-phospho-α-D-ribose 1-diphosphate + L-glutamine + H2O  (cytosol)
   Genes: UTI89_C2596